2-Oxocarboxylic acid metabolism - Maylandia zebra (zebra mbuna)
KEGG pathway mze01210
Organism: Maylandia zebra (zebra mbuna) (Eukaryotes > Animals > Fishes > other Teleostei)
Derived from the reference map by orthology, which does not show that the pathway is active here.
Class: Pathway map

[Citrate cycle, first carbon oxidation, oxaloacetate => 2-oxoglutarate (module M00010, complete in this genome)]
1. Oxaloacetate + Acetyl-CoA => Citrate. Citrate + CoA <=> Acetyl-CoA + H2O + Oxaloacetate (R00351, EC 2.3.3.1). Catalysed by citrate synthase: cs (101471407).
2. Citrate => Isocitrate. Citrate <=> cis-Aconitate + H2O (R01325, EC 4.2.1.3). Catalysed by aconitate hydratase: aco2 (101465480), aco1 (101468582). Then: Isocitrate <=> cis-Aconitate + H2O (R01900, EC 4.2.1.3). Catalysed by aconitate hydratase: aco2, aco1. Alternatively: Citrate <=> Isocitrate (R01324, EC 4.2.1.3). Catalysed by aconitate hydratase: aco2, aco1.
3. Isocitrate => 2-Oxoglutarate. Isocitrate + NADP+ <=> Oxalosuccinate + NADPH + H+ (R01899, EC 1.1.1.42). Catalysed by isocitrate dehydrogenase: idh2 (101469091), 101476844, idh1 (101484123). Then: Oxalosuccinate <=> 2-Oxoglutarate + CO2 (R00268, EC 1.1.1.42). Catalysed by isocitrate dehydrogenase: idh2, 101476844, idh1. Alternatively: Isocitrate + NADP+ <=> 2-Oxoglutarate + CO2 + NADPH + H+ (R00267, EC 1.1.1.42). Catalysed by isocitrate dehydrogenase: idh2, 101476844, idh1. Alternatively: Isocitrate + NAD+ <=> 2-Oxoglutarate + CO2 + NADH + H+ (R00709, EC 1.1.1.41). Catalysed by isocitrate dehydrogenase (NAD+): 101472079, idh3b (101472301), idh3g (101475963), idh3a (101476539), 101487578.

[Further reactions]
- 3-Methyl-2-oxobutanoic acid <=> L-Valine. L-Valine + 2-Oxoglutarate <=> 3-Methyl-2-oxobutanoic acid + L-Glutamate (R01214, EC 2.6.1.42). Catalysed by branched-chain amino acid aminotransferase: bcat2 (101485072), bcat1 (101486418).
- (S)-3-Methyl-2-oxopentanoic acid <=> L-Isoleucine. L-Isoleucine + 2-Oxoglutarate <=> (S)-3-Methyl-2-oxopentanoic acid + L-Glutamate (R02199, EC 2.6.1.42). Catalysed by branched-chain amino acid aminotransferase: bcat2, bcat1.
- L-Glutamate => N-Acetyl-L-glutamate. Acetyl-CoA + L-Glutamate <=> CoA + N-Acetyl-L-glutamate (R00259, EC 2.3.1.1). Catalysed by N-acetylglutamate synthase: nags (101475627).
- N-Acetylornithine => L-Ornithine. N-Acetylornithine + H2O <=> Acetate + L-Ornithine (R00669, EC 3.5.1.14). Catalysed by aminoacylase: acy1 (101471948).
- 2-Oxoglutarate <=> L-Glutamate. L-Alanine + 2-Oxoglutarate <=> Pyruvate + L-Glutamate (R00258, EC 2.6.1.2). Catalysed by alanine transaminase: 101473994, si:ch211-217a12.1 (101474276), 101474286, 101481597, gpt (101485501).
- Links 2-Oxoglutarate + L-Phenylalanine and L-Glutamate + Phenylpyruvate. L-Phenylalanine + 2-Oxoglutarate <=> Phenylpyruvate + L-Glutamate (R00694, EC 2.6.1.1). Catalysed by aspartate aminotransferase, cytoplasmic: got1 (101464046), got1l1 (101464376), 101479044; aspartate aminotransferase, mitochondrial: 101481020, got2b (112434739).
- Links 2-Oxoglutarate + L-Tyrosine and L-Glutamate + 3-(4-Hydroxyphenyl)pyruvate. L-Tyrosine + 2-Oxoglutarate <=> 3-(4-Hydroxyphenyl)pyruvate + L-Glutamate (R00734, EC 2.6.1.1). Catalysed by aspartate aminotransferase, cytoplasmic: got1, got1l1, 101479044; aspartate aminotransferase, mitochondrial: 101481020, got2b.
- 2-Oxoglutarate => Succinyl-CoA. 2-Oxoglutarate + CoA + NAD+ <=> Succinyl-CoA + CO2 + NADH + H+ (R08549, EC 1.2.1.105). Catalysed by 2-oxoglutarate dehydrogenase E1 component: ogdhl (101469737), ogdhb (101473303), ogdha (101476977); dihydrolipoyl dehydrogenase: dld (101467432); 2-oxoglutarate dehydrogenase E2 component (dihydrolipoamide succinyltransferase): dlst (101463781), dlst (101475697).
- 2-Oxoadipate => Glutaryl-CoA. 2-Oxoadipate + CoA + NAD+ <=> Glutaryl-CoA + CO2 + NADH + H+ (R01933, EC 1.2.1.-). Catalysed by dihydrolipoyl dehydrogenase: dld; 2-oxoglutarate dehydrogenase E2 component (dihydrolipoamide succinyltransferase): dlst; 2-oxoadipate dehydrogenase E1 component: dhtkd1 (101480158).
- 2-Oxoadipate <=> L-2-Aminoadipate. L-2-Aminoadipate + 2-Oxoglutarate <=> 2-Oxoadipate + L-Glutamate (R01939, EC 2.6.1.39). Catalysed by kynurenine/2-aminoadipate aminotransferase: aadat (101487147).
- Pyruvate => Acetyl-CoA. Pyruvate + CoA + NAD+ <=> Acetyl-CoA + CO2 + NADH + H+ (R00209, EC 1.2.1.104). Catalysed by pyruvate dehydrogenase E1 component subunit alpha: 101465259, pdha1b (101466982), pdha1a (101470653); pyruvate dehydrogenase E1 component subunit beta: pdhb (101466790); dihydrolipoyl dehydrogenase: dld; pyruvate dehydrogenase E2 component (dihydrolipoyllysine-residue acetyltransferase): dlat (101483518).
- 3-Methyl-2-oxobutanoic acid => 2-Methylpropanoyl-CoA. 3-Methyl-2-oxobutanoic acid + CoA + NAD+ <=> 2-Methylpropanoyl-CoA + CO2 + NADH + H+ (R01210, EC 1.2.1.25). Catalysed by 2-oxoisovalerate dehydrogenase E1 component subunit alpha: bckdha (101474711); 2-oxoisovalerate dehydrogenase E1 component subunit beta: bckdhb (101482476); dihydrolipoyl dehydrogenase: dld; 2-oxoisovalerate dehydrogenase E2 component (dihydrolipoyl transacylase): dbt (101468216).
- 2-Oxobutanoate <=> (S)-2-Aminobutanoate. (S)-2-Aminobutanoate + 2-Oxoglutarate <=> 2-Oxobutanoate + L-Glutamate (R10991, EC 2.6.1.42). Catalysed by branched-chain amino acid aminotransferase: bcat2, bcat1.
- 2-Oxobutanoate <=> (S)-2-Aminobutanoate. L-Alanine + 2-Oxobutanoate <=> Pyruvate + (S)-2-Aminobutanoate (R10992, EC 2.6.1.44). Catalysed by alanine-glyoxylate transaminase / (R)-3-amino-2-methylpropionate-pyruvate transaminase: agxt2 (101477079).
- (S)-3-Methyl-2-oxopentanoic acid => (S)-2-Methylbutanoyl-CoA. (S)-3-Methyl-2-oxopentanoic acid + CoA + NAD+ <=> (S)-2-Methylbutanoyl-CoA + CO2 + NADH + H+ (R03171, EC 1.2.1.25). Catalysed by 2-oxoisovalerate dehydrogenase E1 component subunit alpha: bckdha; 2-oxoisovalerate dehydrogenase E1 component subunit beta: bckdhb; dihydrolipoyl dehydrogenase: dld; 2-oxoisovalerate dehydrogenase E2 component (dihydrolipoyl transacylase): dbt.
- Oxaloacetate <=> L-Aspartate. L-Aspartate + 2-Oxoglutarate <=> Oxaloacetate + L-Glutamate (R00355, EC 2.6.1.1). Catalysed by aspartate aminotransferase, cytoplasmic: got1, got1l1, 101479044; aspartate aminotransferase, mitochondrial: 101481020, got2b.
- 4-Methyl-2-oxopentanoate <=> L-Leucine. L-Leucine + 2-Oxoglutarate <=> 4-Methyl-2-oxopentanoate + L-Glutamate (R01090, EC 2.6.1.42). Catalysed by branched-chain amino acid aminotransferase: bcat2, bcat1.
- 4-Methyl-2-oxopentanoate => 3-Methylbutanoyl-CoA. 4-Methyl-2-oxopentanoate + CoA + NAD+ <=> 3-Methylbutanoyl-CoA + CO2 + NADH + H+ (R01651, EC 1.2.1.25). Catalysed by 2-oxoisovalerate dehydrogenase E1 component subunit alpha: bckdha; 2-oxoisovalerate dehydrogenase E1 component subunit beta: bckdhb; dihydrolipoyl dehydrogenase: dld; 2-oxoisovalerate dehydrogenase E2 component (dihydrolipoyl transacylase): dbt.
- L-Alanine <=> Pyruvate. L-Alanine + Glyoxylate <=> Pyruvate + Glycine (R00369, EC 2.6.1.44). Catalysed by alanine-glyoxylate transaminase / (R)-3-amino-2-methylpropionate-pyruvate transaminase: agxt2; alanine-glyoxylate transaminase / serine-glyoxylate transaminase / serine-pyruvate transaminase: agxtb (101480149), agxta (101482817).
- Links 2-Oxo-5-methylthiopentanoic acid and Homomethionine. 2-Oxo-5-methylthiopentanoic acid + L-Amino acid <=> Homomethionine + 2-Oxo acid (R08622, EC 2.6.1.-). Catalysed by branched-chain amino acid aminotransferase: bcat2, bcat1.
- Links 2-Oxo-6-methylthiohexanoic acid and Dihomomethionine. 2-Oxo-6-methylthiohexanoic acid + L-Amino acid <=> Dihomomethionine + 2-Oxo acid (R08626, EC 2.6.1.-). Catalysed by branched-chain amino acid aminotransferase: bcat2, bcat1.

[Modules complete in this genome]
- Lysine degradation, lysine => saccharopine => acetoacetyl-CoA (M00032)
- Citrate cycle, first carbon oxidation, oxaloacetate => 2-oxoglutarate (M00010)
- Citrate cycle, second carbon oxidation, 2-oxoglutarate => oxaloacetate (M00011)
- Pyruvate oxidation, pyruvate => acetyl-CoA (M00307)
